A KEGG organism pathway
Organism: Escherichia coli W (Prokaryotes > Bacteria > Enterobacteria > Escherichia)
The steps and any description are KEGG's general ones. This genome's genes are matched to them by orthology.

## Reactions
- Chorismate <=> Isochorismate (R01717, EC 5.4.4.2). Catalysed by isochorismate synthase: entC (WFL_03220); menaquinone-specific isochorismate synthase: menF (WFL_12025).
- Isochorismate => (2S,3S)-2,3-Dihydro-2,3-dihydroxybenzoate. Isochorismate + H2O <=> (2S,3S)-2,3-Dihydro-2,3-dihydroxybenzoate + Pyruvate (R03037, EC 3.3.2.1). Catalysed by bifunctional isochorismate lyase / aryl carrier protein: entB (WFL_03230).
- (2S,3S)-2,3-Dihydro-2,3-dihydroxybenzoate => 2,3-Dihydroxybenzoate. (2S,3S)-2,3-Dihydro-2,3-dihydroxybenzoate + NAD+ <=> 2,3-Dihydroxybenzoate + NADH + H+ (R01505, EC 1.3.1.28). Catalysed by 2,3-dihydro-2,3-dihydroxybenzoate dehydrogenase: entA (WFL_03235).
- 2,3-Dihydroxybenzoate => Enterochelin. 6 ATP + 3 2,3-Dihydroxybenzoate + 3 L-Serine <=> Enterochelin + 6 AMP + 6 Diphosphate (R07644, EC 6.3.2.14). Catalysed by bifunctional isochorismate lyase / aryl carrier protein: entB; enterobactin synthetase component D / holo-[acyl-carrier protein] synthase: entD (WFL_03165); 2,3-dihydroxybenzoate---[aryl-carrier protein] ligase: entE (WFL_03225); L-serine---[L-seryl-carrier protein] ligase: entF (WFL_03185).

## Other genes on the map
- entH (WFL_03240): thioesterase [K24147]

## Compounds on the reference map, across all species
2,3-Dihydroxybenzoate; Chorismate; Salicylate; Isochorismate; (2S,3S)-2,3-Dihydro-2,3-dihydroxybenzoate; Enterochelin; Vibriobactin; Pyochelin; Yersiniabactin; Mycobactin S; Corynebactin; Myxochelin A; Myxochelin B

The pathway described above: Biosynthesis of siderophore group nonribosomal peptides - Escherichia coli W
KEGG pathway ell01053
Class: Metabolism > Metabolism of terpenoids and polyketides

## Related pathways
- Phenylalanine, tyrosine and tryptophan biosynthesis
